One subsystem of AGORA 1.03 Pseudoramibacter alactolyticus ATCC 23263, a genome-scale metabolic model of Pseudoramibacter alactolyticus ATCC 23263: 4 reactions and 4 genes.

reaction | equation | compartment | EC | gene rule | PMID
L-arabinose isomerase | L-arabinose <-> L-Ribulose | cytosol | 5.3.1.4, 5.3.1.5 | g.3589.peg.212 | -
D ribose aldose ketose isomerase | D-ribose <-> D-ribulose | cytosol | - | g.3589.peg.1072 | -
L-ribulose-5-phosphate 3-epimerase | L-Ribulose 5-phosphate <-> L-Xylulose 5-phosphate | cytosol | - | 887929.3.peg.1362 | -
xylose isomerase | aldehydo-D-xylose <-> D-xylulose | cytosol | 5.3.1.5 | g.3589.peg.1278 | -

Genes: g.3589.peg.212, g.3589.peg.1072, 887929.3.peg.1362, g.3589.peg.1278

Subsystem: Pentose and glucuronate interconversions